# Cardiolipin Biosynthesis CL(16:0/18:1(9Z)/18:1(11Z)/18:1(11Z)) (SMP0083642, PW084660)

Organism: Caenorhabditis elegans
Category: Metabolic

## Summary
Cardiolipin (CL) is an important component of the inner mitochondrial membrane where it constitutes about 20% of the total lipid composition. It is essential for the optimal function of numerous enzymes that are involved in mitochondrial energy metabolism (Wikipedia). Cardiolipin biosynthesis occurs mainly in the mitochondria, but there also exists an alternative synthesis route for CDP-diacylglycerol that takes place in the endoplasmic reticulum. This second route may supplement this pathway. All membrane-localized enzymes are coloured dark green in the image. First, dihydroxyacetone phosphate (or glycerone phosphate) from glycolysis is used by the cytosolic enzyme glycerol-3-phosphate dehydrogenase [NAD(+)] to synthesize sn-glycerol 3-phosphate. Second, the mitochondrial outer membrane enzyme glycerol-3-phosphate acyltransferase esterifies an acyl-group to the sn-1 position of sn-glycerol 3-phosphate to form 1-acyl-sn-glycerol 3-phosphate (lysophosphatidic acid or LPA). Third, the enzyme 1-acyl-sn-glycerol-3-phosphate acyltransferase converts LPA into phosphatidic acid (PA or 1,2-diacyl-sn-glycerol 3-phosphate) by esterifying an acyl-group to the sn-2 position of the glycerol backbone. PA is then transferred to the inner mitochondrial membrane to continue cardiolipin synthesis. Fourth, magnesium-dependent phosphatidate cytidylyltransferase catalyzes the conversion of PA into CDP-diacylglycerol. Fifth, CDP-diacylglycerol--glycerol-3-phosphate 3-phosphatidyltransferase synthesizes phosphatidylglycerophosphate (PGP). Sixth, phosphatidylglycerophosphatase and protein-tyrosine phosphatase dephosphorylates PGP to form phosphatidylglycerol (PG). Last, cardiolipin synthase catalyzes the synthesis of cardiolipin by transferring a phosphatidyl group from a second CDP-diacylglycerol to PG.

## Reactions and transport
1. NADH + Dihydroxyacetone phosphate + Hydrogen Ion => NAD + Glycerol 3-phosphate; enzyme: Glycerol-3-phosphate dehydrogenase [NAD(+)], cytoplasmic (gpdh-2)
2. Palmityl-CoA + Glycerol 3-phosphate => Coenzyme A + LPA(16:0/0:0); enzyme: Probable glycerol-3-phosphate acyltransferase, mitochondrial (acl-6)
3. Oleoyl-CoA + LPA(16:0/0:0) => Coenzyme A + PA(16:0/18:1(9Z)); enzyme: Putative 1-acyl-sn-glycerol-3-phosphate acyltransferase acl-1 (acl-1)
4. Transport: PA(16:0/18:1(9Z)) [Mitochondrial Outer Membrane] => PA(16:0/18:1(9Z)) [Mitochondrial Inner Membrane]
5. PA(16:0/18:1(9Z)) + Cytidine triphosphate => CDP-DG(16:0/18:1(9Z)) + Pyrophosphate; enzyme: Phosphatidate cytidylyltransferase (cdgs-1); EC 2.7.7.41
6. CDP-DG(16:0/18:1(9Z)) + Glycerol 3-phosphate => Cytidine monophosphate + PGP(16:0/18:1(9Z)); enzyme: CDP-diacylglycerol--glycerol-3-phosphate 3-phosphatidyltransferase (pgs-1); EC 2.7.8.5
7. Water + PGP(16:0/18:1(9Z)) => PG(16:0/18:1(9Z)) + Phosphate; enzyme: Uncharacterized protein (F13D11.3)
8. PG(16:0/18:1(9Z)) + CDP-DG(18:1(11Z)/18:1(11Z)) => Cytidine monophosphate + CL(16:0/18:1(9Z)/18:1(11Z)/18:1(11Z)); enzyme: Probable cardiolipin synthase (CMP-forming) (crls-1)

## Linked pathways
Glycolysis via Dihydroxyacetone phosphate

## Proteins
Probable glycerol-3-phosphate dehydrogenase 2 (gpdh-2, P34517); Probable cardiolipin synthase (CMP-forming) (crls-1, O01916); Uncharacterized protein (F13D11.3, Q19388); CDP-diacylglycerol--glycerol-3-phosphate 3-phosphatidyltransferase (pgs-1, Q9BL79); Phosphatidate cytidylyltransferase (cdgs-1, P53439); Putative 1-acyl-sn-glycerol-3-phosphate acyltransferase acl-1 (acl-1, Q93841); Probable glycerol-3-phosphate acyltransferase, mitochondrial (acl-6, Q22949)

## Metabolites
CDP-DG(16:0/18:1(9Z)); CDP-DG(18:1(11Z)/18:1(11Z)); CL(16:0/18:1(9Z)/18:1(11Z)/18:1(11Z)); Coenzyme A; Cytidine monophosphate; Cytidine triphosphate; Dihydroxyacetone phosphate; Glycerol 3-phosphate; Hydrogen Ion; LPA(16:0/0:0); NAD; NADH; Oleoyl-CoA; PA(16:0/18:1(9Z)); PG(16:0/18:1(9Z)); PGP(16:0/18:1(9Z)); Palmityl-CoA; Phosphate; Pyrophosphate; Water